Gut microbiome atlas model msp_0221: Selenocompound metabolism
Organism: Acidaminococcus intestini (metagenomic species pangenome msp_0221)
6 reactions.
The model file names no subsystems; reactions are grouped by the subsystem or pathway that their identifiers have in BiGG, VMH, KEGG or MetaCyc, so a group may be only a fragment of its pathway.

- H2O + Selenomethionine <=> NH3 + 2-Oxobutyrate + Methaneselenol in the cytosol. Selenomethionine methanethiol-lyase (deaminating) (EC 4.4.1.11), no gene assigned.
- Selenocysteine + O-Succinylhomoserine <=> Succinate + H+ + Selenocystathionine in the cytosol. O-Succinyl-L-homoserine succinate-lyase (adding cysteine) (EC 2.5.1.48), no gene assigned.
- H2O + Selenocystathionine => NH3 + Pyruvate + Selenohomocysteine in the cytosol. Selenocystathionine L-homocysteine-lyase (deaminating) (EC 4.4.1.8), no gene assigned.
- Selenocysteine + O-Phosphorylhomoserine <=> Phosphate + H+ + Selenocystathionine in the cytosol. O-Phosphorylhomoserine succinate-lyase (adding cysteine) (EC 2.5.1.48), no gene assigned.
- 3 NADPH + 3 H+ + Selenite => 3 H2O + 3 NADP + Selenide in the cytosol. Hydrogen selenide:NADP+ oxidoreductase (EC 1.8.1.-), no gene assigned.
- H2O + ATP + Selenide <=> Phosphate + AMP + 2 H+ + Selenophosphate in the cytosol. ATP:selenide, water phosphotransferase (EC 2.7.9.3), no gene assigned.